One subsystem of Listeria_monocytogenes_EGD-e_SEED_model (yw595/SEED), a genome-scale metabolic model of Listeria monocytogenes EGD: 4 reactions and 4 genes.

1. (S)-Malate:NADP+ oxidoreductase(oxaloacetate-decarboxylating), EC 1.1.1.39
   NAD + L-Malate => NADH + CO2 + Pyruvate  (cytosol)
   Genes: peg.1906

2. ATP:pyruvate,orthophosphate phosphotransferase, EC 2.7.9.1
   ATP + Phosphate + Pyruvate + H+ <=> PPi + AMP + Phosphoenolpyruvate  (cytosol)
   Genes: peg.1859

3. ATP:pyruvate O2-phosphotransferase, EC 2.7.1.40
   ATP + Pyruvate <=> ADP + Phosphoenolpyruvate  (cytosol)
   Genes: peg.1562

4. Pyruvate:carbon-dioxide ligase (ADP-forming), EC 6.4.1.1
   ATP + Pyruvate + H2CO3 <=> ADP + Phosphate + Oxaloacetate + H+  (cytosol)
   Genes: peg.1064

Subsystem: Pyruvate metabolism I: anaplerotic reactions, PEP